# Cardiolipin Biosynthesis CL(18:0/22:5(4Z,7Z,10Z,13Z,16Z)/20:5(5Z,8Z,11Z,14Z,17Z)/20:5(5Z,8Z,11Z,14Z,17Z)) (SMP0651323)

Organism: Rattus norvegicus
Category: Metabolite Pathway / Metabolic

## Summary
Cardiolipin (CL) is an important component of the inner mitochondrial membrane where it constitutes about 20% of the total lipid composition. It is essential for the optimal function of numerous enzymes that are involved in mitochondrial energy metabolism (Wikipedia). Cardiolipin biosynthesis occurs mainly in the mitochondria, but there also exists an alternative synthesis route for CDP-diacylglycerol that takes place in the endoplasmic reticulum. This second route may supplement this pathway. All membrane-localized enzymes are coloured dark green in the image. First, dihydroxyacetone phosphate (or glycerone phosphate) from glycolysis is used by the cytosolic enzyme glycerol-3-phosphate dehydrogenase [NAD(+)] to synthesize sn-glycerol 3-phosphate. Second, the mitochondrial outer membrane enzyme glycerol-3-phosphate acyltransferase esterifies an acyl-group to the sn-1 position of sn-glycerol 3-phosphate to form 1-acyl-sn-glycerol 3-phosphate (lysophosphatidic acid or LPA). Third, the enzyme 1-acyl-sn-glycerol-3-phosphate acyltransferase converts LPA into phosphatidic acid (PA or 1,2-diacyl-sn-glycerol 3-phosphate) by esterifying an acyl-group to the sn-2 position of the glycerol backbone. PA is then transferred to the inner mitochondrial membrane to continue cardiolipin synthesis. Fourth, magnesium-dependent phosphatidate cytidylyltransferase catalyzes the conversion of PA into CDP-diacylglycerol. Fifth, CDP-diacylglycerol--glycerol-3-phosphate 3-phosphatidyltransferase synthesizes phosphatidylglycerophosphate (PGP). Sixth, phosphatidylglycerophosphatase and protein-tyrosine phosphatase dephosphorylates PGP to form phosphatidylglycerol (PG). Last, cardiolipin synthase catalyzes the synthesis of cardiolipin by transferring a phosphatidyl group from a second CDP-diacylglycerol to PG. It requires a divalent metal cation cofactor.

## References
PMID 15057822, PMID 22673903, PMID 15489334, PMID 15632090